Heparan sulfate degradation in Bacteroides eggerthii 1 2 48FAA
Subsystem of AGORA2 Bacteroides eggerthii 1 2 48FAA, a genome-scale metabolic model of Bacteroides eggerthii 1 2 48FAA, version 2.01. It holds 15 reactions and 6 genes.

- H2O + Lactulose → D-Fructose + D-Galactose in the cytosol. B-galactosidase (Lactulose), encoded by 665953.3.1165_12.peg or 665953.3.2897_12.peg or 665953.3.668_15.peg or 665953.3.673_15.peg or 665953.3.674_12.peg or 665953.3.675_12.peg.
- Glucosamine 2,6-sulfate + 2 H2O → D-Glucosamine + H+ + 2 sulfate in the periplasm. N-sulfoglucosamine sulfohydrolase, heparin degradation, periplasmatic, no gene assigned.
- H2O + Heparan sulfate degradation product 1 → Heparan sulfate degradation product 3 + L-iduronate in the periplasm. Iduronidase, heparin degradation, periplasmatic, no gene assigned.
- 2 H2O + Heparan sulfate degradation product 3 → 2 H+ + Heparan sulfate degradation product 4 + 2 sulfate in the periplasm. N-acetylglucosamine-6-sulfatase, heparin degradation, periplasmatic, no gene assigned.
- H2O + Heparan sulfate degradation product 4 → H+ + Heparan sulfate degradation product 5 + sulfate in the periplasm. N-acetylglucosamine-3-sulfatase, heparin degradation, periplasmatic, no gene assigned.
- 2 H2O + Heparan sulfate degradation product 5 → 2 H+ + Heparan sulfate degradation product 6 + 2 sulfate in the periplasm. N-sulfoglucosamine sulfohydrolase, heparin degradation, periplasmatic, no gene assigned.
- 2 H2O + 2 H+ + Heparan sulfate degradation product 6 → 2 D-Glucosamine + D-glucuronate in the periplasm. Alpha-N-acetylglucosaminidase, heparin degradation, periplasmatic, no gene assigned.
- H2O + Heparan sulfate degradation product 14 → Heparan sulfate degradation product 15 + L-iduronate in the periplasm. Iduronidase, heparin degradation, periplasmatic, no gene assigned.
- 2 H2O + Heparan sulfate degradation product 15 → 2 D-Galactose + Undegradable product Heparan sulfate in the periplasm. Extracellular beta-galactosidase, heparin degradation, periplasmatic, no gene assigned.
- 2 H2O + Heparan sulfate degradation product 2 → 4 H+ + Heparan sulfate degradation product 7 + 2 sulfate in the periplasm. Iduronate 2-sulfatase, heparin degradation, periplasmatic, no gene assigned.
- H2O + Heparan sulfate degradation product 7 → Heparan sulfate degradation product 8 + L-iduronate in the periplasm. Iduronidase, heparin degradation, periplasmatic, no gene assigned.
- H2O + Heparan sulfate degradation product 8 → H+ + Heparan sulfate degradation product 9 + sulfate in the periplasm. N-acetylglucosamine-6-sulfatase, heparin degradation, periplasmatic, no gene assigned.
- H2O + Heparan sulfate degradation product 9 → H+ + Heparan sulfate degradation product 10 + sulfate in the periplasm. N-acetylglucosamine-3-sulfatase, heparin degradation, periplasmatic, no gene assigned.
- H2O + Heparan sulfate degradation product 10 → H+ + Heparan sulfate degradation product 11 + sulfate in the periplasm. N-sulfoglucosamine sulfohydrolase, heparin degradation, periplasmatic, no gene assigned.
- H2O + H+ + Heparan sulfate degradation product 11 → D-Glucosamine + Heparan sulfate degradation product 12 in the periplasm. Alpha-N-acetylglucosaminidase, heparin degradation, periplasmatic, no gene assigned.